1386087.3 (emmamglass/Bacterial_Pathogens_GENRE_Database): Cyanoamino acid metabolism
Organism: Neisseria meningitidis LNP21362
3 reactions and 2 genes.
The model file names no subsystems; reactions are grouped by the subsystem or pathway that their identifiers have in BiGG, VMH, KEGG or MetaCyc, so a group may be only a fragment of its pathway.
Gene identifiers with a prefix, such as nme:NMB1057, appear to be sequence matches in KEGG and can belong to other species.

1. (5-Glutamyl)-peptide:amino-acid 5-glutamyltransferase (rxn02791_c), EC 2.3.2.2
   L-3-Cyanoalanine + L-Glutamate <-> gamma-Glutamyl-beta-cyanoalanine + H2O  (cytosol)
   Genes: nme:NMB1057

2. alpha-Aminopropiononitrile aminohydrolase (rxn15410_c), EC 3.5.5.1
   alpha-Aminopropiononitrile + 2 H2O + H+ <-> NH3 + D-Alanine  (cytosol)
   Genes: pse:NH8B_1273

3. gamma-Amino-gamma-cyanobutanoate aminohydrolase (rxn15274_c), EC 3.5.5.1
   4-Amino-4-cyanobutanoic acid + 2 H2O <-> NH3 + D-Glutamate  (cytosol)
   Genes: pse:NH8B_1273

Genes: nme:NMB1057, pse:NH8B_1273